Glyoxylate and dicarboxylate metabolism in Succinivibrio dextrinosolvens H5
Subsystem of AGORA 1.03 Succinivibrio dextrinosolvens H5, a genome-scale metabolic model of Succinivibrio dextrinosolvens H5. It holds 9 reactions and 6 genes.

reaction | equation | compartment | EC | gene rule | PMID
GCALDL: Glycoaldehyde:CO2 ligase | CO2 + glycolaldehyde → H+ + 3-hydroxypyruvate | cytosol | - | g.244674.CDS.538 | -
PGLYCP: Phosphoglycolate Phosphatase | 2-phosphonatoglycolate(3-) + H2O → glycolate + phosphate | cytosol | 3.1.3.18 | g.244674.CDS.1344 or g.244674.CDS.646 | -
GLYCTO1: Glycolate oxidase | glycolate + O2 → glyoxylate + Hydrogen peroxide | cytosol | 1.1.3.15 | unknown gene and g.244674.CDS.565 | -
GLYCTO2: Glycolate oxidase | glycolate + Ubiquinone-8 → glyoxylate + Ubiquinol-8 | cytosol | - | unknown gene and g.244674.CDS.565 and unknown gene | -
GLYCTO3: Glycolate oxidase | glycolate + Menaquinone 8 → glyoxylate + Menaquinol 8 | cytosol | - | unknown genes and g.244674.CDS.565 | -
GLYCTO4: Glycolate oxidase | 2-Demethylmenaquinone 8 + glycolate → 2-Demethylmenaquinol 8 + glyoxylate | cytosol | - | unknown gene and g.244674.CDS.565 and unknown gene | -
TRSARr: tartronate semialdehyde reductase | 2-Hydroxy-3-oxopropanoate + H+ + NADH ⇌ D-glycerate + NAD+ | cytosol | 1.1.1, 1.1.1.60 | g.244674.CDS.1497 or g.244674.CDS.1497 | -
GLYCK2: Glycerate Kinase | ATP + D-glycerate → D-Glycerate 2-phosphate + ADP + H+ | cytosol | 2.7.1.165, 2.7.1.31 | g.244674.CDS.1704 | -
TRSARry: tartronate semialdehyde reductase, NADP | 2-Hydroxy-3-oxopropanoate + H+ + NADPH → D-glycerate + NADP+ | cytosol | - | g.244674.CDS.1497 or g.244674.CDS.1497 | -